# Pentose and glucuronate interconversions - Erythrobacter sp. 3-20A1M
KEGG pathway eryz00040
Organism: Erythrobacter sp. 3-20A1M (Prokaryotes > Bacteria > Alphaproteobacteria > Erythrobacter)
The steps and any description are KEGG's general ones. This genome's genes are matched to them by orthology.
Only part of this genome's gene assignments is listed here.
Class: Metabolism > Carbohydrate metabolism

## Reactions
- UDP-glucose <=> UDP-glucuronate. UDP-glucose + H2O + 2 NAD+ <=> UDP-glucuronate + 2 NADH + 2 H+ (R00286, EC 1.1.1.22). Catalysed by UDPglucose 6-dehydrogenase: F7D01_03465.
- D-Glucose 1-phosphate => UDP-glucose. UTP + D-Glucose 1-phosphate <=> Diphosphate + UDP-glucose (R00289, EC 2.7.7.9). Catalysed by UTP--glucose-1-phosphate uridylyltransferase: galU (F7D01_05925).
- D-Xylose => D-Xylonolactone. D-Xylose + NAD+ <=> D-Xylonolactone + NADH + H+ (R01429, EC 1.1.1.175). Catalysed by D-xylose 1-dehydrogenase: F7D01_13065.
- D-Xylonolactone <=> D-Xylonate. D-Xylonolactone + H2O <=> D-Xylonate (R02427, EC 3.1.1.110). Catalysed by xylono-1,5-lactonase: F7D01_11845, F7D01_13060.
- D-Xylonate <=> 2-Dehydro-3-deoxy-D-xylonate. D-Xylonate <=> 2-Dehydro-3-deoxy-D-xylonate + H2O (R02429, EC 4.2.1.82). Catalysed by xylonate dehydratase: F7D01_02520, F7D01_13045.
- 2-Dehydro-3-deoxy-D-gluconate <=> (4S)-4,6-Dihydroxy-2,5-dioxohexanoate. 2-Dehydro-3-deoxy-D-gluconate + NAD+ <=> (4S)-4,6-Dihydroxy-2,5-dioxohexanoate + NADH + H+ (R01542, EC 1.1.1.127). Catalysed by 2-dehydro-3-deoxy-D-gluconate 5-dehydrogenase: kduD (F7D01_10335).
- D-Ribulose 5-phosphate <=> D-Xylulose 5-phosphate (R01529, EC 5.1.3.1). Catalysed by ribulose-phosphate 3-epimerase: F7D01_06100.
